Glycine, serine, alanine, and threonine metabolism in Staphylococcus aureus M1463
Subsystem of AGORA2 Staphylococcus aureus M1463, a genome-scale metabolic model of Staphylococcus aureus M1463, version 2.01. It holds 22 reactions and 23 genes.

- L-aspartate + ATP -> 4-Phospho-L-aspartate + ADP in the cytosol. aspartate kinase, irreversible, encoded by 1158496.3.1023.peg or 1158496.3.1089.peg.
- L-Aspartate 4-semialdehyde + NADP+ + phosphate <-> 4-Phospho-L-aspartate + H+ + NADPH in the cytosol. aspartate-semialdehyde dehydrogenase (EC 1.2.1.11), encoded by 1158496.3.1090_2.peg. MetaNetX MNXR832.
- Choline + NAD+ -> betaine aldehyde + H+ + NADH in the cytosol. choline dehydrogenase (EC 1.1.1.-, 1.1.1.1), encoded by U9A_RS16025. Rhea 33054; KEGG R08557; MetaNetX MNXR96697.
- betaine aldehyde + H2O + NAD+ -> glycine betaine + 2 H+ + NADH in the cytosol. betaine-aldehyde dehydrogenase (EC 1.2.1.8), encoded by U9A_RS16030. Rhea 15308; KEGG R02565; MetaNetX MNXR96237.
- betaine aldehyde + H2O + NADP+ -> glycine betaine + 2 H+ + NADPH in the cytosol. betaine-aldehyde dehydrogenase (EC 1.2.1.8), encoded by U9A_RS16030. Rhea 30070; KEGG R02566; MetaNetX MNXR96238.
- H+ + 3-hydroxypyruvate + NADH <-> D-glycerate + NAD+ in the cytosol. glycerate dehydrogenase (EC 1.1.1.29), encoded by U9A_RS07405 or U9A_RS14515. MetaNetX MNXR2769.
- H+ + 3-hydroxypyruvate + NADPH <-> D-glycerate + NADP+ in the cytosol. Glycerate dehydrogenase (NADP) (EC 1.1.1.79, 1.1.1.81), encoded by U9A_RS14515 or U9A_RS07405. MetaNetX MNXR3016.
- L-homoserine + NAD+ <-> L-Aspartate 4-semialdehyde + H+ + NADH in the cytosol. homoserine dehydrogenase (NADH) (EC 1.1.1.3), encoded by 1158496.3.1024.peg. MetaNetX MNXR3044.
- L-homoserine + NADP+ <-> L-Aspartate 4-semialdehyde + H+ + NADPH in the cytosol. homoserine dehydrogenase (NADPH) (EC 1.1.1.3), encoded by 1158496.3.1024.peg. MetaNetX MNXR3045.
- ATP + L-homoserine -> ADP + H+ + O-phosphonato-L-homoserine(2-) in the cytosol. homoserine kinase (EC 2.7.1.39), encoded by 1158496.3.1026_6.peg. Rhea 13988; KEGG R01771; MetaNetX MNXR100737.
- H2O + O-phosphonato-L-homoserine(2-) -> phosphate + L-threonine in the cytosol. Threonine Synthase (EC 4.2.3.1), encoded by 1158496.3.1025.peg. KEGG R01466; MetaNetX MNXR104846.
- L-threonine -> Acetaldehyde + Glycine in the cytosol. Threonine aldolase, encoded by 1158496.3.1012.peg.
- Glycine + H+ + Lipoylprotein -> S-Aminomethyldihydrolipoylprotein + CO2 in the cytosol. glycine-cleavage complex (EC 1.4.4.2), encoded by U9A_RS10385 or U9A_RS10390. MetaNetX MNXR55549.
- S-Aminomethyldihydrolipoylprotein + 5,6,7,8-Tetrahydrofolate -> Dihydrolipolprotein + 5,10-Methylenetetrahydrofolate + Ammonium in the cytosol. glycine cleavage complex (EC 2.1.2.10), encoded by U9A_RS07035 and U9A_RS10395. MetaNetX MNXR82977.
- Dihydrolipolprotein + NAD+ -> H+ + Lipoylprotein + NADH in the cytosol. glycine-cleavage complex (EC 1.8.1.4), encoded by (unknown gene and U9A_RS07035) or (U9A_RS07035 and U9A_RS10390 and U9A_RS10385). MetaNetX MNXR2572.
- L-serine + 5,6,7,8-Tetrahydrofolate <-> Glycine + H2O + 5,10-Methylenetetrahydrofolate in the cytosol. Glycine Hydroxymethyltransferase, Reversible (EC 2.1.2.1), encoded by 1158496.3.1849.peg. Rhea 15484; KEGG R00945; MetaNetX MNXR100142.
- Acetyl-CoA + Glycine -> L-2-amino-3-oxobutanoic acid + CoA in the cytosol. glycine C-acetyltransferase irreversible, encoded by 1158496.3.291_4.peg.
- NAD+ + L-threonine -> L-2-amino-3-oxobutanoic acid + H+ + NADH in the cytosol. L-threonine dehydrogenase (EC 1.1.1.103), encoded by 1158496.3.294.peg. MetaNetX MNXR69968.
- L-threonine -> 2-Oxobutanoate + Ammonium in the cytosol. L-Threonine Deaminase (EC 4.3.1.19), encoded by 1158496.3.1133_2.peg or 1158496.3.1776_3.peg. KEGG R00996; MetaNetX MNXR104714.
- 3-Phospho-D-glycerate + NAD+ <-> 3-phosphonatooxypyruvate(3-) + H+ + NADH in the cytosol. 3-Phospho-D-glycerateNAD+ 2-oxidoreductase (EC 1.1.1.95), encoded by U9A_RS11300. MetaNetX MNXR4184.
- 3-phosphonatooxypyruvate(3-) + L-glutamate -> 2-Oxoglutarate + O-Phospho-L-serine in the cytosol. Phosphoserine Transaminase (EC 2.6.1.52), encoded by 1158496.3.1416_3.peg. Rhea 14332; KEGG R04173; MetaNetX MNXR103225.
- H2O + O-Phospho-L-serine -> phosphate + L-serine in the cytosol. Phosphoserine Phosphatase (L-Serine) (EC 3.1.3.3), encoded by 1158496.3.1418_4.peg. Rhea 21211; KEGG R00582; MetaNetX MNXR103260.

Genes: 1158496.3.1090_2.peg, 1158496.3.1023.peg, 1158496.3.1089.peg, U9A_RS16030, U9A_RS16025, U9A_RS10385, U9A_RS10390, U9A_RS07035, U9A_RS10395, 1158496.3.1849.peg, 1158496.3.291_4.peg, U9A_RS07405, U9A_RS14515, 1158496.3.1024.peg, 1158496.3.1026_6.peg, U9A_RS11300, 1158496.3.1416_3.peg, 1158496.3.1418_4.peg, 1158496.3.1012.peg, 1158496.3.294.peg, 1158496.3.1133_2.peg, 1158496.3.1776_3.peg, 1158496.3.1025.peg